SRR22360818_bin.14 (ParkinsonLab/Chicken_microbiome): Glycosphingolipid biosynthesis - ganglio series
Organism: an organism or community that the file does not name
3 reactions.
The model file names no subsystems; reactions are grouped by the subsystem or pathway that their identifiers have in BiGG, VMH, KEGG or MetaCyc, so a group may be only a fragment of its pathway.

reaction | equation | compartment | EC | gene rule | PMID
D-Galactosyl-N-acetyl-D-galactosaminyl-(N-acetylneuraminyl)-D- galactosyl-D-glucosylceramide galactohydrolase | H2O + GM1 → Galactose + GM2 | cytosol | 3.2.1.23 | - | -
D-Galactosyl-N-acetyl-D-galactosaminyl-(N-acetylneuraminyl)-D- galactosyl-D-glucosylceramide galactohydrolase | H2O + GM1 → beta D-Galactose + GM2 | cytosol | 3.2.1.23 | - | -
D-Galactosyl-N-acetyl-D-galactosaminyl-(N-acetylneuraminyl)-D- galactosyl-D-glucosylceramide galactohydrolase | H2O + GM1 → GM2 + alpha-D-Galactose | cytosol | 3.2.1.23 | - | -